# Aminoacyl-tRNA biosynthesis - Vibrio sp. STUT-A11
KEGG pathway vib00970
Organism: Vibrio sp. STUT-A11 (Prokaryotes > Bacteria > other Gammaproteobacteria > Vibrio)
Derived from the reference map by orthology, which does not show that the pathway is active here.
Only part of this genome's gene assignments is listed here.
Class: Genetic Information Processing > Translation

Reactions
- L-Tyrosine => L-Tyrosyl-tRNA(Tyr). ATP + L-Tyrosine + tRNA(Tyr) <=> AMP + Diphosphate + L-Tyrosyl-tRNA(Tyr) (R02918, EC 6.1.1.1). Catalysed by tyrosyl-tRNA synthetase: tyrS2 (VspSTUT11_05220), tyrS1 (VspSTUT11_32470).
- L-Alanine => L-Alanyl-tRNA. ATP + L-Alanine + tRNA(Ala) <=> AMP + Diphosphate + L-Alanyl-tRNA (R03038, EC 6.1.1.7). Catalysed by alanyl-tRNA synthetase: alaS (VspSTUT11_04400).
- L-Arginine => L-Arginyl-tRNA(Arg). ATP + L-Arginine + tRNA(Arg) <=> AMP + Diphosphate + L-Arginyl-tRNA(Arg) (R03646, EC 6.1.1.19). Catalysed by arginyl-tRNA synthetase: argS (VspSTUT11_21600).
- L-Asparagine => L-Asparaginyl-tRNA(Asn). ATP + L-Asparagine + tRNA(Asn) <=> AMP + Diphosphate + L-Asparaginyl-tRNA(Asn) (R03648, EC 6.1.1.22). Catalysed by asparaginyl-tRNA synthetase: asnS (VspSTUT11_10970).
- L-Cysteine => L-Cysteinyl-tRNA(Cys). ATP + L-Cysteine + tRNA(Cys) <=> AMP + Diphosphate + L-Cysteinyl-tRNA(Cys) (R03650, EC 6.1.1.16). Catalysed by cysteinyl-tRNA synthetase: cysS (VspSTUT11_18940).
- L-Glutamine => Glutaminyl-tRNA. ATP + L-Glutamine + tRNA(Gln) <=> AMP + Diphosphate + Glutaminyl-tRNA (R03652, EC 6.1.1.18). Catalysed by glutaminyl-tRNA synthetase: glnS (VspSTUT11_21870).
- Glycine => Glycyl-tRNA(Gly). ATP + Glycine + tRNA(Gly) <=> AMP + Diphosphate + Glycyl-tRNA(Gly) (R03654, EC 6.1.1.14). Catalysed by glycyl-tRNA synthetase alpha chain: glyQ (VspSTUT11_00090); glycyl-tRNA synthetase beta chain: glyS (VspSTUT11_00080).
- L-Histidine => L-Histidyl-tRNA(His). ATP + L-Histidine + tRNA(His) <=> AMP + Diphosphate + L-Histidyl-tRNA(His) (R03655, EC 6.1.1.21). Catalysed by histidyl-tRNA synthetase: hisS (VspSTUT11_23970).
- L-Isoleucine => L-Isoleucyl-tRNA(Ile). ATP + L-Isoleucine + tRNA(Ile) <=> AMP + Diphosphate + L-Isoleucyl-tRNA(Ile) (R03656, EC 6.1.1.5). Catalysed by isoleucyl-tRNA synthetase: ileS (VspSTUT11_24810).
- L-Leucine => L-Leucyl-tRNA. ATP + L-Leucine + tRNA(Leu) <=> AMP + Diphosphate + L-Leucyl-tRNA (R03657, EC 6.1.1.4). Catalysed by leucyl-tRNA synthetase: leuS (VspSTUT11_22730).
- L-Lysine => L-Lysyl-tRNA. ATP + L-Lysine + tRNA(Lys) <=> AMP + Diphosphate + L-Lysyl-tRNA (R03658, EC 6.1.1.6). Catalysed by lysyl-tRNA synthetase, class II: lysS (VspSTUT11_24990).
- L-Methionine => L-Methionyl-tRNA. ATP + L-Methionine + tRNA(Met) <=> AMP + Diphosphate + L-Methionyl-tRNA (R03659, EC 6.1.1.10). Catalysed by methionyl-tRNA synthetase: metG (VspSTUT11_09470).
- L-Methionyl-tRNA + 10-Formyltetrahydrofolate <=> Tetrahydrofolate + N-Formylmethionyl-tRNA (R03940, EC 2.1.2.9). Catalysed by methionyl-tRNA formyltransferase: fmt (VspSTUT11_29340).
- L-Phenylalanine => L-Phenylalanyl-tRNA(Phe). ATP + L-Phenylalanine + tRNA(Phe) <=> AMP + Diphosphate + L-Phenylalanyl-tRNA(Phe) (R03660, EC 6.1.1.20). Catalysed by phenylalanyl-tRNA synthetase alpha chain: pheS (VspSTUT11_17820); phenylalanyl-tRNA synthetase beta chain: pheT (VspSTUT11_17810).
- L-Proline => L-Prolyl-tRNA(Pro). ATP + L-Proline + tRNA(Pro) <=> AMP + Diphosphate + L-Prolyl-tRNA(Pro) (R03661, EC 6.1.1.15). Catalysed by prolyl-tRNA synthetase: proS (VspSTUT11_06360).
- L-Serine => L-Seryl-tRNA(Ser). ATP + L-Serine + tRNA(Ser) <=> AMP + Diphosphate + L-Seryl-tRNA(Ser) (R03662, EC 6.1.1.11). Catalysed by seryl-tRNA synthetase: serS (VspSTUT11_19290).
- L-Threonine => L-Threonyl-tRNA(Thr). ATP + L-Threonine + tRNA(Thr) <=> AMP + Diphosphate + L-Threonyl-tRNA(Thr) (R03663, EC 6.1.1.3). Catalysed by threonyl-tRNA synthetase: thrS (VspSTUT11_17870).
- L-Tryptophan => L-Tryptophanyl-tRNA(Trp). ATP + L-Tryptophan + tRNA(Trp) <=> AMP + Diphosphate + L-Tryptophanyl-tRNA(Trp) (R03664, EC 6.1.1.2). Catalysed by tryptophanyl-tRNA synthetase: trpS (VspSTUT11_02100).
- L-Valine => L-Valyl-tRNA(Val). ATP + L-Valine + tRNA(Val) <=> AMP + Diphosphate + L-Valyl-tRNA(Val) (R03665, EC 6.1.1.9). Catalysed by valyl-tRNA synthetase: valS (VspSTUT11_03530).
- L-Aspartate => L-Aspartyl-tRNA(Asp). tRNA(Asp) + L-Aspartate + ATP <=> L-Aspartyl-tRNA(Asp) + Diphosphate + AMP (R05577, EC 6.1.1.12). Catalysed by aspartyl-tRNA synthetase: aspS (VspSTUT11_19760).
- L-Glutamate => L-Glutamyl-tRNA(Glu). tRNA(Glu) + L-Glutamate + ATP <=> L-Glutamyl-tRNA(Glu) + Diphosphate + AMP (R05578, EC 6.1.1.17). Catalysed by glutamyl-tRNA synthetase: gltX (VspSTUT11_22450).
- L-Serine => L-Seryl-tRNA(Sec). ATP + L-Serine + tRNA(Sec) <=> AMP + Diphosphate + L-Seryl-tRNA(Sec) (R08218, EC 6.1.1.11). Catalysed by seryl-tRNA synthetase: serS.

Other genes on the map
- VspSTUT11_t00460: tRNA-Asn [K14220]
- VspSTUT11_t00660: tRNA-Asn [K14220]
- VspSTUT11_t00080: tRNA-Ile [K14227]
- VspSTUT11_t00470: tRNA-Phe [K14231]
- VspSTUT11_t00500: tRNA-Phe [K14231]
- VspSTUT11_t00760: tRNA-Tyr [K14236]
